Cardiolipin Biosynthesis CL(18:1(9Z)/20:2(11Z,14Z)/18:4(6Z,9Z,12Z,15Z)/20:4(5Z,8Z,11Z,14Z)) (SMP0292675)

Organism: Mus musculus
Category: Metabolite Pathway / Metabolic

Summary
Cardiolipin (CL) is an important component of the inner mitochondrial membrane where it constitutes about 20% of the total lipid composition. It is essential for the optimal function of numerous enzymes that are involved in mitochondrial energy metabolism (Wikipedia). Cardiolipin biosynthesis occurs mainly in the mitochondria, but there also exists an alternative synthesis route for CDP-diacylglycerol that takes place in the endoplasmic reticulum. This second route may supplement this pathway. All membrane-localized enzymes are coloured dark green in the image. First, dihydroxyacetone phosphate (or glycerone phosphate) from glycolysis is used by the cytosolic enzyme glycerol-3-phosphate dehydrogenase [NAD(+)] to synthesize sn-glycerol 3-phosphate. Second, the mitochondrial outer membrane enzyme glycerol-3-phosphate acyltransferase esterifies an acyl-group to the sn-1 position of sn-glycerol 3-phosphate to form 1-acyl-sn-glycerol 3-phosphate (lysophosphatidic acid or LPA). Third, the enzyme 1-acyl-sn-glycerol-3-phosphate acyltransferase converts LPA into phosphatidic acid (PA or 1,2-diacyl-sn-glycerol 3-phosphate) by esterifying an acyl-group to the sn-2 position of the glycerol backbone. PA is then transferred to the inner mitochondrial membrane to continue cardiolipin synthesis. Fourth, magnesium-dependent phosphatidate cytidylyltransferase catalyzes the conversion of PA into CDP-diacylglycerol. Fifth, CDP-diacylglycerol--glycerol-3-phosphate 3-phosphatidyltransferase synthesizes phosphatidylglycerophosphate (PGP). Sixth, phosphatidylglycerophosphatase and protein-tyrosine phosphatase dephosphorylates PGP to form phosphatidylglycerol (PG). Last, cardiolipin synthase catalyzes the synthesis of cardiolipin by transferring a phosphatidyl group from a second CDP-diacylglycerol to PG. It requires a divalent metal cation cofactor.

Reactions among these elements
1. Dihydroxyacetone phosphate + NADH => Glycerol 3-phosphate + NAD; catalysed by Glycerol-3-phosphate dehydrogenase [NAD(+)], cytoplasmic (Gpd1)
2. Oleoyl-CoA + Glycerol 3-phosphate => Coenzyme A + LysoPA(18:1(9Z)/0:0); catalysed by Glycerol-3-phosphate acyltransferase (Gpam), glycerol-3-phosphate acyltransferase
3. LysoPA(18:1(9Z)/0:0) + Eicosadienoyl-CoA => Coenzyme A + PA(18:1(9Z)/20:2(11Z,14Z)); catalysed by 1-Acyl-sn-glycerol-3-phosphate acyltransferase epsilon

Proteins
Glycerol-3-phosphate dehydrogenase [NAD(+)], cytoplasmic (Gpd1, P13707); Glycerol-3-phosphate dehydrogenase [NAD(+)], cytoplasmic (Gpd1, Q5DTS5); 1-Acyl-sn-glycerol-3-phosphate acyltransferase epsilon (Agpat5, Q9D1E8); 1-acyl-sn-glycerol-3-phosphate acyltransferase epsilon (Agpat5, Q8CGN6); Phosphatidate cytidylyltransferase 2 (Cds2, Q99L43); Phosphatidate cytidylyltransferase 2 (Cds2, Q6NSU1); CDP-diacylglycerol--glycerol-3-phosphate 3-phosphatidyltransferase, mitochondrial (Pgs1, Q8BHF7); CDP-diacylglycerol--glycerol-3-phosphate 3-phosphatidyltransferase, mitochondrial (Pgs1, Q8R4R7); Phosphatidylglycerophosphatase and protein-tyrosine phosphatase 1 (Ptpmt1, Q66GT5); Phosphatidylglycerophosphatase and protein-tyrosine phosphatase 1 (Ptpmt1, Q9D622); Glycerol-3-phosphate acyltransferase; Cardiolipin synthase

Genes in the diagram
Gpam, Crls1

Metabolites
Coenzyme A; Cytidine monophosphate; Cytidine triphosphate; Dihydroxyacetone phosphate; Eicosadienoyl-CoA; Glycerol 3-phosphate; Hydrogen Ion; LysoPA(18:1(9Z)/0:0); NAD; NADH; Oleoyl-CoA; PA(18:1(9Z)/20:2(11Z,14Z)); PG(16:0/16:0); Phosphate; Pyrophosphate; Water

References
PMID 3027100, PMID 3755721, PMID 3015943, PMID 1721057, PMID 16682971, PMID 16141072